Vitamin B12 and protoheme metabolism in an organism or community that the file does not name
Subsystem of GCF_964240785.1 (pascalaldo/bigg_models_data), a genome-scale metabolic model of an organism or community that the file does not name. It holds 3 reactions and 2 genes.
The model file names no subsystems; reactions are grouped by the subsystem or pathway that their identifiers have in BiGG, VMH, KEGG or MetaCyc, so a group may be only a fragment of its pathway.

1. P9DH
   Menaquinone 8 + Protoporphyrinogen IX => 4 H+ + Menaquinol 8 + Protoporphyrin  (cytosol)
   Genes: CLOINNGCF_964240785_18990

2. SAMU3
   S-Adenosyl-L-methionine + 7 H+ + Uroporphyrinogen III => S-Adenosyl-L-homocysteine + Precorrin-1  (cytosol)
   Genes: CLOINNGCF_964240785_11085

3. ALMPC
   S-Adenosyl-L-methionine + Precorrin-1 => S-Adenosyl-L-homocysteine + Dihydrosirohydrochlorin + 8 H+  (cytosol)
   Genes: CLOINNGCF_964240785_11085